Arginine and proline metabolism in Enterococcus faecalis B653
Subsystem of AGORA2 Enterococcus faecalis B653, a genome-scale metabolic model of Enterococcus faecalis B653, version 2.01. It holds 15 reactions and 19 genes.

1. 5-deoxyadenosine nuclosidase
   5-Deoxyadenosine + Water → 5-deoxyribose + Adenine  (cytosol)

2. Adenosylmethionine Decarboxylase, EC 4.1.1.50
   S-Adenosyl-L-methionine + proton → S-Adenosylmethioninamine + Carbon dioxide  (cytosol)

3. Agmantine deiminase, EC 3.5.3.12
   agmatinium(2+) + Water → N-Carbamoylputrescine + Ammonium  (cytosol)
   Genes: WOQ_RS05555

4. Arginine deiminase, EC 3.5.3.6
   L-arginine + Water → L-citrulline + Ammonium  (cytosol)
   Genes: WOQ_RS03770

5. Carbamate kinase, EC 2.7.2.2
   ATP + Carbon dioxide + Ammonium ⇌ ADP + Carbamoyl phosphate + 2 proton  (cytosol)
   Genes: WOQ_RS04650 or WOQ_RS05560 or WOQ_RS03780 or WOQ_RS12720

6. L-Erythro-4-Hydroxyglutamate:2-Oxoglutarate Aminotransferase, EC 2.6.1.1
   2-Oxoglutarate + erythro-4-hydroxy-L-glutamate(1-) → 4-hydroxy-2-oxoglutarate(2-) + L-glutamate  (cytosol)
   Genes: WOQ_RS06315 or WOQ_RS03825 or WOQ_RS11890

7. 2-dehydro-3-deoxy-phosphogluconate aldolase, EC 4.1.2.14
   4-hydroxy-2-oxoglutarate(2-) ⇌ glyoxylate + Pyruvate  (cytosol)
   Genes: (WOQ_RS15725 or WOQ_RS04830) and (WOQ_RS04830 or WOQ_RS15725)

8. glutamate 5-kinase, EC 2.7.2.11
   ATP + L-glutamate → ADP + L-Glutamate 5-phosphate  (cytosol)
   Genes: 1169309.3.71.peg

9. Glutamate-5-semialdehyde dehydrogenase, reversible, EC 1.2.1.41
   L-Glutamate 5-phosphate + proton + Nicotinamide adenine dinucleotide phosphate - reduced ⇌ L-Glutamate 5-semialdehyde + Nicotinamide adenine dinucleotide phosphate + hydrogenphosphate  (cytosol)
   Genes: 1169309.3.70.peg

10. ornithine transacetylase, EC 2.3.1.35
   N(2)-acetyl-L-ornithine + L-glutamate ⇌ N-acetyl-L-glutamate(2-) + Ornithine  (cytosol)
   Genes: 1169309.3.1889_17.peg or 1169309.3.2516_17.peg

11. ornithine cyclodeaminase, EC 4.3.1.12
   Ornithine → Ammonium + L-proline  (cytosol)
   Genes: 1169309.3.138.peg

12. L-ProlineNADP+ 5-oxidoreductase, EC 1.5.1.2
   Nicotinamide adenine dinucleotide phosphate + L-proline ⇌ 1-Pyrroline-5-carboxylate + 2 proton + Nicotinamide adenine dinucleotide phosphate - reduced  (cytosol)
   Genes: WOQ_RS06645 or WOQ_RS12170

13. L-ProlineNAD+ 5-Oxidoreductase, EC 1.5.1.2, 1.5.99.8
   Nicotinamide adenine dinucleotide + L-proline → 1-Pyrroline-5-carboxylate + 2 proton + Nicotinamide adenine dinucleotide - reduced  (cytosol)
   Genes: WOQ_RS06645 or WOQ_RS12170

14. ornithine transaminase, EC 2.6.1.13
   2-Oxoglutarate + Ornithine → L-Glutamate 5-semialdehyde + L-glutamate  (cytosol)

15. methylthioadenosine nucleosidase, EC 3.2.2.16
   5-Methylthioadenosine + Water → 5-Methylthio-D-ribose + Adenine  (cytosol)
   Genes: WOQ_RS13500 and WOQ_RS13500